# Cardiolipin Biosynthesis CL(12:0/i-17:0/i-19:0/i-21:0) (SMP0268922)

Organism: Mus musculus
Category: Metabolite Pathway / Metabolic

## Description
Cardiolipin (CL) is an important component of the inner mitochondrial membrane where it constitutes about 20% of the total lipid composition. It is essential for the optimal function of numerous enzymes that are involved in mitochondrial energy metabolism (Wikipedia). Cardiolipin biosynthesis occurs mainly in the mitochondria, but there also exists an alternative synthesis route for CDP-diacylglycerol that takes place in the endoplasmic reticulum. This second route may supplement this pathway. All membrane-localized enzymes are coloured dark green in the image. First, dihydroxyacetone phosphate (or glycerone phosphate) from glycolysis is used by the cytosolic enzyme glycerol-3-phosphate dehydrogenase [NAD(+)] to synthesize sn-glycerol 3-phosphate. Second, the mitochondrial outer membrane enzyme glycerol-3-phosphate acyltransferase esterifies an acyl-group to the sn-1 position of sn-glycerol 3-phosphate to form 1-acyl-sn-glycerol 3-phosphate (lysophosphatidic acid or LPA). Third, the enzyme 1-acyl-sn-glycerol-3-phosphate acyltransferase converts LPA into phosphatidic acid (PA or 1,2-diacyl-sn-glycerol 3-phosphate) by esterifying an acyl-group to the sn-2 position of the glycerol backbone. PA is then transferred to the inner mitochondrial membrane to continue cardiolipin synthesis. Fourth, magnesium-dependent phosphatidate cytidylyltransferase catalyzes the conversion of PA into CDP-diacylglycerol. Fifth, CDP-diacylglycerol--glycerol-3-phosphate 3-phosphatidyltransferase synthesizes phosphatidylglycerophosphate (PGP). Sixth, phosphatidylglycerophosphatase and protein-tyrosine phosphatase dephosphorylates PGP to form phosphatidylglycerol (PG). Last, cardiolipin synthase catalyzes the synthesis of cardiolipin by transferring a phosphatidyl group from a second CDP-diacylglycerol to PG. It requires a divalent metal cation cofactor.

## References
PMID 3027100, PMID 3755721, PMID 3015943, PMID 1721057, PMID 16682971, PMID 16141072